Cardiolipin Biosynthesis CL(20:3(11Z,14Z,17Z)/22:6(4Z,7Z,10Z,13Z,16Z,19Z)/16:1(9Z)/20:5(5Z,8Z,11Z,14Z,17Z)) (SMP0256264)

Organism: Homo sapiens
Category: Metabolite Pathway / Metabolic

Summary:
Cardiolipin (CL) is an important component of the inner mitochondrial membrane where it constitutes about 20% of the total lipid composition. It is essential for the optimal function of numerous enzymes that are involved in mitochondrial energy metabolism (Wikipedia). Cardiolipin biosynthesis occurs mainly in the mitochondria, but there also exists an alternative synthesis route for CDP-diacylglycerol that takes place in the endoplasmic reticulum. This second route may supplement this pathway. All membrane-localized enzymes are coloured dark green in the image. First, dihydroxyacetone phosphate (or glycerone phosphate) from glycolysis is used by the cytosolic enzyme glycerol-3-phosphate dehydrogenase [NAD(+)] to synthesize sn-glycerol 3-phosphate. Second, the mitochondrial outer membrane enzyme glycerol-3-phosphate acyltransferase esterifies an acyl-group to the sn-1 position of sn-glycerol 3-phosphate to form 1-acyl-sn-glycerol 3-phosphate (lysophosphatidic acid or LPA). Third, the enzyme 1-acyl-sn-glycerol-3-phosphate acyltransferase converts LPA into phosphatidic acid (PA or 1,2-diacyl-sn-glycerol 3-phosphate) by esterifying an acyl-group to the sn-2 position of the glycerol backbone. PA is then transferred to the inner mitochondrial membrane to continue cardiolipin synthesis. Fourth, magnesium-dependent phosphatidate cytidylyltransferase catalyzes the conversion of PA into CDP-diacylglycerol. Fifth, CDP-diacylglycerol--glycerol-3-phosphate 3-phosphatidyltransferase synthesizes phosphatidylglycerophosphate (PGP). Sixth, phosphatidylglycerophosphatase and protein-tyrosine phosphatase dephosphorylates PGP to form phosphatidylglycerol (PG). Last, cardiolipin synthase catalyzes the synthesis of cardiolipin by transferring a phosphatidyl group from a second CDP-diacylglycerol to PG. It requires a divalent metal cation cofactor.

Reactions among these elements:
1. Dihydroxyacetone phosphate + NADH => Glycerol 3-phosphate + NAD; catalyst: Glycerol-3-phosphate dehydrogenase [NAD(+)], cytoplasmic (GPD1)

Proteins:
Glycerol-3-phosphate dehydrogenase [NAD(+)], cytoplasmic (GPD1, P21695); 1-Acyl-sn-glycerol-3-phosphate acyltransferase epsilon (AGPAT5, Q9NUQ2); Phosphatidate cytidylyltransferase 2 (CDS2, O95674); CDP-diacylglycerol--glycerol-3-phosphate 3-phosphatidyltransferase, mitochondrial (PGS1, Q32NB8); Phosphatidylglycerophosphatase and protein-tyrosine phosphatase 1 (PTPMT1, Q8WUK0); Cardiolipin synthase (CRLS1, Q9UJA2); Glycerol-3-phosphate acyltransferase

Genes in the diagram:
GPAM

Metabolites:
CDP-DG(16:1(9Z)/20:5(5Z,8Z,11Z,14Z,17Z)); Coenzyme A; Cytidine monophosphate; Cytidine triphosphate; Dihydroxyacetone phosphate; Docosahexaenoyl-CoA; Eicosatrienoyl-CoA; Glycerol 3-phosphate; Hydrogen Ion; NAD; NADH; PG(16:0/16:0); Phosphate; Pyrophosphate; Water

References:
PMID 16678169, PMID 21173190, PMID 22409430, PMID 18238778, PMID 16460752, PMID 24549054, PMID 7772607, PMID 14702039, PMID 17974005